A KEGG organism pathway
Organism: Acinetobacter sp. TTH0-4 (Prokaryotes > Bacteria > other Gammaproteobacteria > Acinetobacter)
The steps and any description are KEGG's general ones. This genome's genes are matched to them by orthology.
Only part of this genome's gene assignments is listed here.

Reaction sequence 1
Step 1: Catechol => cis,cis-Muconate. Catechol + Oxygen <=> cis,cis-Muconate (R00817, EC 1.13.11.1). Catalysed by catechol 1,2-dioxygenase: AMQ28_00620, AMQ28_00975.
Step 2: cis,cis-Muconate <=> (S)-5-Oxo-2,5-dihydrofuran-2-acetate (R06989, EC 5.5.1.1). Catalysed by muconate cycloisomerase: AMQ28_00630.
Step 3: (S)-5-Oxo-2,5-dihydrofuran-2-acetate <=> 2-Oxo-2,3-dihydrofuran-5-acetate (R06990, EC 5.3.3.4). Catalysed by muconolactone D-isomerase: AMQ28_00625.
Step 4: 2-Oxo-2,3-dihydrofuran-5-acetate => 3-Oxoadipate. 2-Oxo-2,3-dihydrofuran-5-acetate + H2O <=> 3-Oxoadipate (R02991, EC 3.1.1.24). Catalysed by 3-oxoadipate enol-lactonase: AMQ28_00575.

Further reactions
- Cyclohexane-1-carboxylate => trans-4-Hydroxycyclohexanecarboxylate. Cyclohexane-1-carboxylate + 2 Reduced ferredoxin + Oxygen + 2 H+ <=> trans-4-Hydroxycyclohexanecarboxylate + 2 Oxidized ferredoxin + H2O (R13327, EC 1.14.15.40). Catalysed by 3-phenylpropionate/trans-cinnamate dioxygenase ferredoxin reductase component: AMQ28_08990.
- 3-Oxoadipate => 3-Oxoadipyl-CoA. Succinyl-CoA + 3-Oxoadipate <=> Succinate + 3-Oxoadipyl-CoA (R02990, EC 2.8.3.6). Catalysed by 3-oxoadipate CoA-transferase, alpha subunit: AMQ28_00590; 3-oxoadipate CoA-transferase, beta subunit: AMQ28_00585.
- 3-Oxoadipyl-CoA => Succinyl-CoA + Acetyl-CoA. Succinyl-CoA + Acetyl-CoA <=> CoA + 3-Oxoadipyl-CoA (R00829, EC 2.3.1.16, 2.3.1.174). Catalysed by acetyl-CoA acyltransferase: fadA (AMQ28_09265); 3-oxoadipyl-CoA thiolase: AMQ28_00580.
- 2-Carboxy-2,5-dihydro-5-oxofuran-2-acetate <=> 2-Oxo-2,3-dihydrofuran-5-acetate. 2-Carboxy-2,5-dihydro-5-oxofuran-2-acetate <=> 2-Oxo-2,3-dihydrofuran-5-acetate + CO2 (R03470, EC 4.1.1.44). Catalysed by 4-carboxymuconolactone decarboxylase: AMQ28_13590.
- 4-Hydroxybenzoate <=> 3,4-Dihydroxybenzoate. 4-Hydroxybenzoate + Oxygen + NADPH + H+ <=> 3,4-Dihydroxybenzoate + NADP+ + H2O (R01298, EC 1.14.13.2). Catalysed by p-hydroxybenzoate 3-monooxygenase: AMQ28_00890.
- 3-Hydroxypimeloyl-CoA => 3-Oxopimeloyl-CoA. 3-Hydroxypimeloyl-CoA + NAD+ <=> 3-Oxopimeloyl-CoA + NADH + H+ (R05305, EC 1.1.1.35). Catalysed by 3-hydroxyacyl-CoA dehydrogenase / enoyl-CoA hydratase / 3-hydroxybutyryl-CoA epimerase: AMQ28_04735; 3-hydroxyacyl-CoA dehydrogenase / enoyl-CoA hydratase / 3-hydroxybutyryl-CoA epimerase / enoyl-CoA isomerase: fadB (AMQ28_09270).
- 3-Oxopimeloyl-CoA => Glutaryl-CoA. 3-Oxopimeloyl-CoA + CoA <=> Glutaryl-CoA + Acetyl-CoA (R05586, EC 2.3.1.16). Catalysed by acetyl-CoA acyltransferase: fadA.
- Glutaryl-CoA => Crotonoyl-CoA. Glutaryl-CoA + Electron-transferring flavoprotein <=> Crotonoyl-CoA + Reduced electron-transferring flavoprotein + CO2 (R02488, EC 1.3.8.6). Catalysed by glutaryl-CoA dehydrogenase: AMQ28_03445.
- Crotonoyl-CoA => (S)-3-Hydroxybutanoyl-CoA. (S)-3-Hydroxybutanoyl-CoA <=> Crotonoyl-CoA + H2O (R03026, EC 4.2.1.17). Catalysed by enoyl-CoA hydratase: AMQ28_00735; 3-hydroxyacyl-CoA dehydrogenase / enoyl-CoA hydratase / 3-hydroxybutyryl-CoA epimerase: AMQ28_04735; 3-hydroxyacyl-CoA dehydrogenase / enoyl-CoA hydratase / 3-hydroxybutyryl-CoA epimerase / enoyl-CoA isomerase: fadB.
- Acetoacetyl-CoA => Acetyl-CoA. 2 Acetyl-CoA <=> CoA + Acetoacetyl-CoA (R00238, EC 2.3.1.16, 2.3.1.9). Catalysed by acetyl-CoA C-acetyltransferase: AMQ28_01510, AMQ28_04690, AMQ28_04730; acetyl-CoA acyltransferase: fadA.
- Benzoate => (1R,6S)-1,6-Dihydroxycyclohexa-2,4-diene-1-carboxylate. Benzoate + NADH + H+ + Oxygen <=> (1R,6S)-1,6-Dihydroxycyclohexa-2,4-diene-1-carboxylate + NAD+ (R05621, EC 1.14.12.10). Catalysed by benzoate/toluate 1,2-dioxygenase subunit alpha: AMQ28_00615; benzoate/toluate 1,2-dioxygenase subunit beta: AMQ28_00610.
- (1R,6S)-1,6-Dihydroxycyclohexa-2,4-diene-1-carboxylate => Catechol. (1R,6S)-1,6-Dihydroxycyclohexa-2,4-diene-1-carboxylate + NAD+ <=> Catechol + NADH + CO2 + H+ (R00813, EC 1.3.1.25). Catalysed by dihydroxycyclohexadiene carboxylate dehydrogenase: AMQ28_00600.
- Benzoate => (1R,6S)-1,6-Dihydroxycyclohexa-2,4-diene-1-carboxylate. Benzoate + NADPH + H+ + Oxygen <=> (1R,6S)-1,6-Dihydroxycyclohexa-2,4-diene-1-carboxylate + NADP+ (R05622, EC 1.14.12.10). Catalysed by benzoate/toluate 1,2-dioxygenase subunit alpha: AMQ28_00615; benzoate/toluate 1,2-dioxygenase subunit beta: AMQ28_00610.

This pathway is Benzoate degradation - Acinetobacter sp. TTH0-4.
KEGG pathway att00362
Class: Metabolism > Xenobiotics biodegradation and metabolism

Modules complete in this genome
- Benzoate degradation, benzoate => catechol / methylbenzoate => methylcatechol (M00551)
- Catechol ortho-cleavage, catechol => 3-oxoadipate (M00568)
